One subsystem of Gut microbiome atlas model msp_0193, a genome-scale metabolic model of [Clostridium] scindens 1 (metagenomic species pangenome msp_0193): 11 reactions.
The model file names no subsystems; reactions are grouped by the subsystem or pathway that their identifiers have in BiGG, VMH, KEGG or MetaCyc, so a group may be only a fragment of its pathway.

reaction | equation | compartment | EC | gene rule | PMID
1-(5-Phospho-D-ribosyl)-ATP:pyrophosphate phosphoribosyl-transferase | ATP + PRPP => PPi + Phosphoribosyl-ATP | cytosol | 2.4.2.17 | - | -
Phosphoribosyl-ATP pyrophosphohydrolase | H2O + Phosphoribosyl-ATP => PPi + Phosphoribosyl-AMP | cytosol | 3.6.1.31 | - | -
1-(5-phospho-D-ribosyl)-AMP 1,6-hydrolase | H2O + Phosphoribosyl-AMP <=> phosphoribosylformiminoaicar-phosphate | cytosol | 3.5.4.19 | - | -
N-(5'-Phospho-D-ribosylformimino)-5-amino-1- | phosphoribosylformiminoaicar-phosphate <=> phosphoribulosylformimino-AICAR-phosphate | cytosol | 5.3.1.16 | - | -
Imidazole-glycerol-3-phosphate synthase | L-Glutamine + phosphoribulosylformimino-AICAR-phosphate => L-Glutamate + H+ + D-erythro-imidazol-glycerol-phosphate + AICAR | cytosol | 2.4.2.-, 4.1.3.-, 4.3.2.10 | - | -
5-Formiminotetrahydrofolate:L-glutamate N-formiminotransferase | L-Glutamate + 5-Formiminotetrahydrofolate <=> Tetrahydrofolate + N-Formimino-L-glutamate | cytosol | 2.1.2.5 | - | -
5-Amino-2-oxopentanoate:2-oxoglutarate aminotransferase | 2-Oxoglutarate + L-histidinol-phosphate <=> L-Glutamate + imidazole acetol-phosphate | cytosol | 2.6.1.9 | - | -
D-erythro-1-(Imidazol-4-yl)glycerol 3-phosphate hydro-lyase | D-erythro-imidazol-glycerol-phosphate => H2O + imidazole acetol-phosphate | cytosol | 4.2.1.19 | - | -
4-imidazolone-5-propanoate amidohydrolase | H2O + 4-Imidazolone-5-propanoate => N-Formimino-L-glutamate | cytosol | 3.5.2.7 | - | -
L-Histidinol-phosphate phosphohydrolase | H2O + L-histidinol-phosphate => Phosphate + H+ + L-Histidinol | cytosol | 3.1.3.15 | - | -
Imidazole acetaldehyde:NAD+ oxidoreductase | H2O + NAD + Imidazole acetaldehyde => NADH + 2 H+ + 4-Imidazoleacetate | cytosol | 1.2.1.3 | - | -

Subsystem: Histidine metabolism